Exchange in an organism or community that the file does not name
Subsystem of 140 (SBRG/bigg_models), a genome-scale metabolic model of an organism or community that the file does not name. It holds 54 reactions and 6 genes.

1. O-acetyl-L-serine sulfhydrylase, EC 2.5.1.47
   Thiosulfate + O-Acetyl-L-serine -> Acetate + S-Sulfo-L-cysteine  (cytosol)
   Genes: ECO26_3473

2. GSHPO
   Hydrogen peroxide + 2 Reduced glutathione -> 2 H2O + Oxidized glutathione  (cytosol)
   Genes: ECO26_2439

3. 2-hydroxyhepta-2,4-diene-1,7-dioate isomerase
   2-Hydroxyhepta-2-4-dienedioate <-> 2-Oxohept-3-ene-1,7-dioate  (cytosol)
   Genes: ECO26_5557

4. Agmatine/putrescine antiporter (periplasm)
   Putrescine [cytosol] + Agmatine [periplasm] <-> Agmatine [cytosol] + Putrescine [periplasm]
   Genes: ECO26_0648

5. Diguanylate cyclase
   2 GTP -> 2 Diphosphate + cdigmp  (cytosol)
   Genes: ECO26_2117 or ECO26_2116

6. EX_fe(e)
   Iron -> fe_e  (extracellular)

Boundary reactions, extracellular, leaves the system: Ferrioxamine-B-fe; 4-Hydroxyphenylacetate; 4-Aminobenzoate; cis-Aconitate; Ferrioxamine-B; tricarballylate; Trithionate; 4-Hydroxy-L-threonine; Ferrioxamine-E-fe; Ferrioxamine-E; Phosphoenolpyruvate; 2-3-dihydroxybenzoylserine trimer; Tetrathionate; Salmochelin-S4; D-Tagatose; Oxaloacetate; Salmochelin-S2-Fe-III; L-Cystine; 2-3-dihydroxybenzoylserine trimer-Fe-III; 2-Deoxy-D-ribose; Salmochelin-S4-Fe-III; D-Glycerate-2-phosphate; Formamide; Membrane LPS mixture; Salmochelin-SX; 2-Aminoethylphosphonate; Isocitrate; O-antigen-x20-core-oligosaccharide-lipid-A; residual-atoms-of-reaction-DMBZIDSYN; Ferrioxamine-G-fe; Salmochelin-S2; N-Ribosylnicotinamide; Aminoimidazole-riboside; 1-deoxy-D-xylulose; 3-Phospho-D-glycerate; Undecaprenyl diphosphate galactose-rhamnose-mannose-abequose; Undecaprenyl diphosphate galactose-rhamnose-mannose-abequose-acetyl; L-gulonate; Ferrioxamine-G; Diacetyl; cellobiose; (R,R)-2,3-Butanediol; Ribitol; Benzoate; 1,3-Propanediol; D-Arabitol; KO-KDO-LIPID A.

Boundary reactions, extracellular, closed by default: Chitobiose.

Genes: ECO26_3473, ECO26_2439, ECO26_5557, ECO26_0648, ECO26_2117, ECO26_2116